Zeatin biosynthesis in Streptosporangium roseum (strain ATCC 12428 / DSM 43021 / JCM 3005 / NI 9100)
Subsystem of Path2Models BMID000000141886, a genome-scale metabolic model of Streptosporangium roseum (strain ATCC 12428 / DSM 43021 / JCM 3005 / NI 9100). It holds 1 reaction and 1 gene.
The model assigns no subsystems; reactions are grouped by the KEGG pathway of their KEGG reaction, so a group may be only a fragment of its pathway. Arrows are two-way because the pipeline did not curate directions.

- Dimethylallyl diphosphate + polynucleotide <=> diphosphate(3-) + tRNA containing 6-isopentenyladenosine in the intracellular. delta2-isopentenyl-diphosphate:tRNA isopentenyltransferase (EC 2.5.1.75, 2.5.1.8), encoded by Sros_2234.